syringate degradation in Roseibium suaedae
Subsystem of Roseibium_suaedae (AuReMe/HoloInteract), a genome-scale metabolic model of Roseibium suaedae. It holds 3 reactions and 3 genes.

reaction | equation | compartment | EC | gene rule | PMID
4-carboxy-4-hydroxy-2-oxoadipate aldolase/oxaloacetate decarboxylase | oxaloacetate + H+ → pyruvate + CO2 | cytosol | - | (BUA94_RS00045) or (BUA94_RS19730) | -
RXN-13747 | (1Z,3Z)-4-hydroxybuta-1,3-diene-1,2,4-tricarboxylate ⇌ (1E,3E)-4-hydroxybuta-1,3-diene-1,2,4-tricarboxylate | cytosol | - | - | -
4-oxalomesaconate tautomerase | (1E)-4-oxobut-1-ene-1,2,4-tricarboxylate ⇌ (1E,3E)-4-hydroxybuta-1,3-diene-1,2,4-tricarboxylate | cytosol | - | BUA94_RS00050 | -